A KEGG organism pathway
Organism: Bifidobacterium longum subsp. longum F8 (Prokaryotes > Bacteria > Actinomycetota > Bifidobacterium)
Projected from a reference pathway through KEGG orthologs, so not all of it need apply to this organism.

Genes:
* BIL_02600: UDP-N-acetylmuramyl pentapeptide phosphotransferase/UDP-N-acetylglucosamine-1-phosphate transferase [K02851; EC 2.7.8.33, 2.7.8.35]

This pathway is O-Antigen repeat unit biosynthesis - Bifidobacterium longum subsp. longum F8.
KEGG pathway blg00542
Class: Metabolism > Glycan biosynthesis and metabolism
